Hyphomicrobium-nitrativorans (paromita98/RECONSTRUCTION-OF-GENOME-SCALE-METABOLIC-MODEL): D-sorbitol degradation I
Organism: Hyphomicrobium nitrativorans
5 reactions and 1 gene.

reaction | equation | compartment | EC | gene rule | PMID
rxn00634_c0: D-Glucitol:NAD+ 2-oxidoreductase | NAD + Sorbitol <-> H+ + NADH + D-Fructose | cytosol | 1.1.1.14 | - | -
rxn00547_c0: ATP:D-fructose 6-phosphotransferase | ATP + D-Fructose -> H+ + ADP + D-fructose-6-phosphate | cytosol | 2.7.1.4 | NC_022997_1_2110742_2109855 | -
rxn15081_c0: ATP:D-fructose 6-phosphotransferase | ATP + D-Fructose -> H+ + ADP + 6-O-phosphonato-beta-D-fructofuranose | cytosol | 2.7.1.4 | NC_022997_1_2110742_2109855 | -
rxn04943_c0: L-iditol:NAD+ 2-oxidoreductase | NAD + L-Iditol <-> H+ + NADH + L-Sorbose | cytosol | 1.1.1.14 | - | -
rxn15435_c0: ATP:D-fructose 6-phosphotransferase | ATP + FRUCTOSE -> H+ + ADP + 6-O-phosphonato-beta-D-fructofuranose | cytosol | 2.7.1.4 | NC_022997_1_2110742_2109855 | -